One subsystem of SRR9274611.asm1 (Gibbons-Lab/2021_microbiome_course_data), a genome-scale metabolic model of an organism or community that the file does not name: 29 reactions and 2 genes.
The model file names no subsystems; reactions are grouped by the subsystem or pathway that their identifiers have in BiGG, VMH, KEGG or MetaCyc, so a group may be only a fragment of its pathway.

- Chsterol c + Nicotinamide adenine dinucleotide → Cholest-4-en-3-one + H+ + Nicotinamide adenine dinucleotide - reduced in the cytosol. MNXR19104, encoded by k141_216_4.
- Cholest-4-en-3-one + Nicotinamide adenine dinucleotide - reduced + O2 → H+ + H2O + 26-Hydroxycholest-4-en-3-one + Nicotinamide adenine dinucleotide in the cytosol. MNXR19061, no gene assigned.
- 26-Hydroxycholest-4-en-3-one + Nicotinamide adenine dinucleotide → H+ + Nicotinamide adenine dinucleotide - reduced + 26-Oxocholest-4-en-3-one in the cytosol. CYP2, no gene assigned.
- H+ + Nicotinamide adenine dinucleotide - reduced + O2 + 26-Oxocholest-4-en-3-one → 26-Carboxycholest-4-en-3-one + H2O + Nicotinamide adenine dinucleotide in the cytosol. CYP3, no gene assigned.
- ATP + 26-Carboxycholest-4-en-3-one + Coenzyme A + 3 H+ → ADP + CoA-cholest-4-en-3-one C8 side chain + Phosphate in the cytosol. MNXR86378, no gene assigned.
- CoA-cholest-4-en-3-one C8 side chain + Flavin adenine dinucleotide oxidized → CoA-24-ene-cholest-4-en-3-one C8 side chain + Flavin adenine dinucleotide reduced in the cytosol. MNXR87732, no gene assigned.
- CoA-24-ene-cholest-4-en-3-one C8 side chain + H2O ⇌ CoA-24-hydroxy-cholest-4-en-3-one C8 side chain in the cytosol. ECHA191, no gene assigned.
- CoA-24-hydroxy-cholest-4-en-3-one C8 side chain + Nicotinamide adenine dinucleotide → H+ + Nicotinamide adenine dinucleotide - reduced + CoA-24-one-cholest-4-en-3-one C8 side chain in the cytosol. FADB2, no gene assigned.
- Coenzyme A + CoA-24-one-cholest-4-en-3-one C8 side chain → CoA-cholest-4-en-3-one C5 side chain + Propanoyl-CoA in the cytosol. MNXR76950, no gene assigned.
- CoA-cholest-4-en-3-one C5 side chain + Flavin adenine dinucleotide oxidized → CoA-22-ene-cholest-4-en-3-one C5 side chain + Flavin adenine dinucleotide reduced in the cytosol. MNXR87732, no gene assigned.
- CoA-22-ene-cholest-4-en-3-one C5 side chain + H2O ⇌ CoA-22-hydroxy-cholest-4-en-3-one C5 side chain in the cytosol. ECHA192, no gene assigned.
- CoA-22-hydroxy-cholest-4-en-3-one C5 side chain + Nicotinamide adenine dinucleotide → H+ + Nicotinamide adenine dinucleotide - reduced + CoA-22-one-cholest-4-en-3-one C5 side chain in the cytosol. FADB3, no gene assigned.
- Coenzyme A + CoA-22-one-cholest-4-en-3-one C5 side chain → Acetyl-CoA + CoA-cholest-4-en-3-one C3 side chain in the cytosol. MNXR22325, no gene assigned.
- CoA-cholest-4-en-3-one C3 side chain + Flavin adenine dinucleotide oxidized + H+ → CoA-20-ene-cholest-4-en-3-one C5 side chain + Flavin adenine dinucleotide reduced in the cytosol. MNXR87738, no gene assigned.
- CoA-20-ene-cholest-4-en-3-one C5 side chain + H2O ⇌ CoA-20-hydroxy-cholest-4-en-3-one C5 side chain in the cytosol. ECHA193, no gene assigned.
- CoA-20-hydroxy-cholest-4-en-3-one C5 side chain → Androst-4-ene-3,17-dione + 4 H+ + Propanoyl-CoA in the cytosol. MNXR76960, no gene assigned.
- Androst-4-ene-3,17-dione + Nicotinamide adenine dinucleotide → Androsta-1,4-diene-3,17-dione + H+ + Nicotinamide adenine dinucleotide - reduced in the cytosol. MNXR85993, no gene assigned.
- Androsta-1,4-diene-3,17-dione + H+ + Nicotinamide adenine dinucleotide - reduced + O2 → 9alpha-Hydroxyandrosta-1,4-diene-3,17-dione + H2O + Nicotinamide adenine dinucleotide in the cytosol. R09860, no gene assigned.
- 9alpha-Hydroxyandrosta-1,4-diene-3,17-dione → Secophenol in the cytosol. MNXR19078, no gene assigned.
- Secophenol + Reduced FMN + O2 → 3,4-Dihydroxy-9,10-secoandrosta-1,3,5(10)-triene-9,17-dione + FMN C17H19N4O9P + H2O in the cytosol. MNXR75761, no gene assigned.
- 3,4-Dihydroxy-9,10-secoandrosta-1,3,5(10)-triene-9,17-dione + O2 → 9,10-disecoandrosta-1(10),2-dien-4-oate in the cytosol. R04597, no gene assigned.
- 9,10-disecoandrosta-1(10),2-dien-4-oate + H2O → (2Z,4Z)-2-Hydroxyhexa-2,4-dienoic acid + 3-[(3aS,4S,7aS)-7a-Methyl-1,5-dioxo-octahydro-1H-inden-4-yl]propanoic acid in the cytosol. MNXR76953, no gene assigned.
- H2O + (2Z,4Z)-2-Hydroxyhexa-2,4-dienoic acid → 4-Hydroxy-2-oxohexanoic acid + H+ in the cytosol. R09960, no gene assigned.
- ATP + Coenzyme A + 3 H+ + 3-[(3aS,4S,7aS)-7a-Methyl-1,5-dioxo-octahydro-1H-inden-4-yl]propanoic acid → AMP + 3-[(3aS,4S,7aS)-7a-Methyl-1,5-dioxo-octahydro-1H-inden-4-yl]propanoyl-CoA; + Diphosphate in the cytosol. MNXR22341, encoded by k141_261_18.
- H+ + 3-[(3aS,4S,7aS)-7a-Methyl-1,5-dioxo-octahydro-1H-inden-4-yl]propanoyl-CoA; + Nicotinamide adenine dinucleotide - reduced → 5-hydroxy-3-[(3aS,4S,5R,7aS)-7a-methyl-1,5-dioxo-octahydro-1H-inden-4-yl]propanoyl-CoA + Nicotinamide adenine dinucleotide in the cytosol. HIPB, no gene assigned.
- 5-hydroxy-3-[(3aS,4S,5R,7aS)-7a-methyl-1,5-dioxo-octahydro-1H-inden-4-yl]propanoyl-CoA + Flavin adenine dinucleotide oxidized → Flavin adenine dinucleotide reduced + (2E)-3-[(3aS,4S,5R,7aS)-5-hydroxy-7a-methyl-1-oxo-octahydro-1H-inden-4-yl]prop-2-enoyl-CoA in the cytosol. MNXR87739, no gene assigned.
- H2O + (2E)-3-[(3aS,4S,5R,7aS)-5-hydroxy-7a-methyl-1-oxo-octahydro-1H-inden-4-yl]prop-2-enoyl-CoA → 3-[(3aS,4S,5R,7aS)-5-hydroxy-7a-methyl-1-oxo-octahydro-1H-inden-4-yl]-3-hydroxypropanoyl-CoA in the cytosol. MNXR84970, no gene assigned.
- 3-[(3aS,4S,5R,7aS)-5-hydroxy-7a-methyl-1-oxo-octahydro-1H-inden-4-yl]-3-hydroxypropanoyl-CoA + Nicotinamide adenine dinucleotide → H+ + 3-[(3aS,4S,5R,7aS)-5-hydroxy-7a-methyl-1-oxo-octahydro-1H-inden-4-yl]-3-oxopropanoyl-CoA + Nicotinamide adenine dinucleotide - reduced in the cytosol. MNXR22345, no gene assigned.
- H2O + 3-[(3aS,4S,5R,7aS)-5-hydroxy-7a-methyl-1-oxo-octahydro-1H-inden-4-yl]-3-oxopropanoyl-CoA → Acetyl-CoA + 3-[(3aS,4S,5R,7aS)-5-hydroxy-7a-methyl-1-oxo-octahydro-1H-indene-4-carboxylate in the cytosol. HIAA, no gene assigned.

Subsystem: Cholesterol degradation